Path2Models BMID000000140396: Fructose and mannose metabolism
Organism: Desulfovibrio desulfuricans ND132
14 reactions and 22 genes.
The model assigns no subsystems; reactions are grouped by the KEGG pathway of their KEGG reaction, so a group may be only a fragment of its pathway. Arrows are two-way because the pipeline did not curate directions.

- D-fructofuranose 1,6-bisphosphate(4-) <-> D-glyceraldehyde 3-phosphate + glycerone phosphate in the intracellular. D-fructose-1,6-bisphosphate D-glyceraldehyde-3-phosphate-lyase (glycerone-phosphate-forming) (EC 4.1.2.13), encoded by DND132_0792 or DND132_2151 or DND132_3203.
- glycerone phosphate <-> D-glyceraldehyde 3-phosphate in the intracellular. D-glyceraldehyde-3-phosphate aldose-ketose-isomerase (EC 5.3.1.1), encoded by DND132_0449 or MetaCyc_GH21_463_MONOMER.
- D-glyceraldehyde + glycerone phosphate <-> D-fructofuranose 1-phosphate(2-) in the intracellular. D-Fructose 1-phosphate D-glyceraldehyde-3-phosphate-lyase (EC 4.1.2.13), encoded by DND132_0792 or DND132_2151 or DND132_3203.
- H(+) + D-fructofuranose 1,6-bisphosphate(4-) + ADP <-> ATP + D-fructofuranose 1-phosphate(2-) in the intracellular. ATP:D-fructose-1-phosphate 6-phosphotransferase (EC 2.7.1.56), encoded by MetaCyc_GH21_2308_MONOMER or MetaCyc_GH21_2676_MONOMER.
- H(+) + D-fructofuranose 1,6-bisphosphate(4-) + ADP <-> ATP + beta-D-fructofuranose 6-phosphate(2-) in the intracellular. ATP:D-fructose-6-phosphate 1-phosphotransferase (EC 2.7.1.11), encoded by DND132_2266 or DND132_2630 or DND132_0262 or DND132_2008 or MetaCyc_GH21_2308_MONOMER or MetaCyc_GH21_2676_MONOMER.
- H2O + D-fructofuranose 1,6-bisphosphate(4-) <-> beta-D-fructofuranose 6-phosphate(2-) + phosphate in the intracellular. D-Fructose-1,6-bisphosphate 1-phosphohydrolase (EC 3.1.3.11), encoded by DND132_0262 or DND132_2008 or DND132_2266 or DND132_2630 or MetaCyc_GH21_272_MONOMER or MetaCyc_GH21_1896_MONOMER or MetaCyc_GH21_2049_MONOMER.
- H(+) + ADP + beta-D-fructofuranose 6-phosphate(2-) <-> beta-D-fructofuranose + ATP in the intracellular. ATP:D-fructose 6-phosphotransferase (EC 2.7.1.1, 2.7.1.4), encoded by DND132_1837.
- H(+) + D-fructofuranose 1,6-bisphosphate(4-) + phosphate <-> diphosphate(3-) + beta-D-fructofuranose 6-phosphate(2-) in the intracellular. diphosphate:D-fructose-6-phosphate 1-phosphotransferase (EC 2.7.1.90), encoded by DND132_0262 or DND132_2008 or DND132_2266 or DND132_2630.
- beta-D-fructofuranose 6-phosphate(2-) <-> D-mannopyranose 6-phosphate(2-) in the intracellular. D-mannose-6-phosphate aldose-ketose-isomerase (EC 5.3.1.8), encoded by MetaCyc_GH21_115_MONOMER or MetaCyc_GH21_1231_MONOMER.
- 2 H(+) + D-mannopyranose 6-phosphate(2-) + Protein histidine <-> D-mannopyranose + Protein N(pi)-phospho-L-histidine in the intracellular. Protein-N(pai)-phosphohistidine:sugar N(pai)-phosphotransferase (EC 2.7.1.69), encoded by DND132_0535 or DND132_0537 or DND132_2702.
- H(+) + D-mannopyranose 6-phosphate(2-) + ADP <-> D-mannopyranose + ATP in the intracellular. ATP:D-mannose 6-phosphotransferase (EC 2.7.1.1, 2.7.1.7), encoded by DND132_0535 or DND132_0537 or DND132_2702.
- alpha-D-mannose 1-phosphate(2-) <-> D-mannopyranose 6-phosphate(2-) in the intracellular. D-mannose 6-phosphate 1,6-phosphomutase (EC 5.4.2.8), encoded by DND132_1316 or MetaCyc_GH21_901_MONOMER.
- H(+) + GTP + alpha-D-mannose 1-phosphate(2-) <-> diphosphate(3-) + GDP-alpha-D-mannose in the intracellular. GTP:alpha-D-mannose-1-phosphate guanylyltransferase (EC 2.7.7.13), encoded by MetaCyc_GH21_115_MONOMER or MetaCyc_GH21_1231_MONOMER.
- H(+) + GDP-alpha-D-mannose + phosphate <-> H(+) + GDP(2-) + alpha-D-mannose 1-phosphate(2-) in the intracellular. GDP:D-mannose-1-phosphate guanylyltransferase (EC 2.7.7.22), encoded by MetaCyc_GH21_115_MONOMER or MetaCyc_GH21_1231_MONOMER.